Reactions with no subsystem in Apilactobacillus ozensis DSM 23829 = JCM 17196 (part 2 of 2)
Subsystem of Lactobacillus ozensis DSM 23829 = JCM 17196 (Tjmoutinho/Lactobacillus), a genome-scale metabolic model of Apilactobacillus ozensis DSM 23829 = JCM 17196. It holds 254 reactions and 166 genes.

128. ATP:D-ribose-5-phosphate 1-phosphotransferase (rxn00771_c), EC 2.7.1.18
   ATP + H+ + ribose-5-phosphate ⇌ ADP + Ribose 1,5-bisphosphate  (cytosol)
   Genes: 1423781_._4_._peg_._487

129. rxn03463 (rxn03463_c), EC 2.4.99.8
   CMP-N-acetylneuraminate + GT1a ⇌ CMP + H+ + GQ1  (cytosol)
   Genes: 1423781_._4_._peg_._190

130. ATP:nucleoside-phosphate phosphotransferase (rxn05814_c), EC 2.7.4.4
   ATP + Nucleoside phosphate ⇌ ADP + NDP  (cytosol)
   Genes: 1423781_._4_._peg_._187

131. diacylglycerol kinase (n-C14:1) (rxn08296_c), EC 2.7.1.107
   ATP + 1,2-Diacyl-sn-glycerol ditetradec-7-enoyl ⇌ ADP + 1,2-ditetradec-7-enoyl-sn-glycerol 3-phosphate  (cytosol)
   Genes: 1423781_._4_._peg_._581

132. CDP-diacylglycerol synthetase (n-C14:1) (rxn08308_c), EC 2.7.7.41
   CTP + 1,2-ditetradec-7-enoyl-sn-glycerol 3-phosphate ⇌ PPi + H+ + CDP-1,2-ditetradec-7-enoylglycerol  (cytosol)
   Genes: 1423781_._4_._peg_._542

133. rxn03185 (rxn03185_c), EC 2.4.99.8
   CMP-N-acetylneuraminate + GD1a ⇌ CMP + H+ + GT1b  (cytosol)
   Genes: 1423781_._4_._peg_._190

134. rxn02687 (rxn02687_c), EC 1.1.1.379, 1.2.1.-
   NAD + (R)-Mandelate ⇌ NADH + H+ + Benzoylformate  (cytosol)
   Genes: 1423781_._4_._peg_._31

135. ATP:sedoheptulose 1-phosphotransferase (rxn02703_c), EC 2.7.1.3
   ATP + Volemulose ⇌ ADP + Sedoheptulose 1-phosphate  (cytosol)
   Genes: 1423781_._4_._peg_._1302

136. reduced-riboflavin:NAD+ oxidoreductase (rxn08521_c), EC 1.5.1.30, 1.5.1.41
   NADH + 2 H+ + Riboflavin ⇌ NAD + Reduced riboflavin  (cytosol)
   Genes: 1423781_._4_._peg_._193

137. NAD kinase (dTTP) (rxn10060_c), EC 2.7.1.23
   NAD + TTP ⇌ NADP + H+ + dTDP  (cytosol)
   Genes: 1423781_._4_._peg_._976

138. methionyl aminopeptidase (rxn12638_c)
   H2O + gly-pro-L → Glycine + L-Proline  (cytosol)
   Genes: 1423781_._4_._peg_._52 or 1423781_._4_._peg_._861

139. lactate oxidation (rxn08792_c), EC 1.1.2.3
   L-Lactate + Ubiquinone-8 → Pyruvate + Ubiquinol-8  (cytosol)
   Genes: 1423781_._4_._peg_._1249 or 1423781_._4_._peg_._374

140. isopentadecanoyl-Diacylglycerol kinase (rxn10256_c), EC 2.7.1.107
   ATP + 1,2-Diisopentadecanoyl-sn-glycerol ⇌ ADP + 1,2-diisopentadecanoyl-sn-glycerol 3-phosphate  (cytosol)
   Genes: 1423781_._4_._peg_._581

141. isopentadecanoyl-phosphatidate cytidylyltransferase (rxn10223_c), EC 2.7.7.41
   CTP + 1,2-diisopentadecanoyl-sn-glycerol 3-phosphate ⇌ PPi + H+ + CDP-1,2-diisopentadecanoylglycerol  (cytosol)
   Genes: 1423781_._4_._peg_._542

142. Biuret amidohydrolase (rxn03848_c), EC 3.5.1.84
   H2O + H+ + Biuret ⇌ CO2 + NH3 + Urea  (cytosol)
   Genes: 1423781_._4_._peg_._1016

143. diacylglycerol kinase (n-C18:1) (rxn08300_c), EC 2.7.1.107
   ATP + 1,2-Diacyl-sn-glycerol dioctadec-11-enoyl ⇌ ADP + 1,2-dioctadec-11-enoyl-sn-glycerol 3-phosphate  (cytosol)
   Genes: 1423781_._4_._peg_._581

144. CDP-diacylglycerol synthetase (n-C18:1) (rxn08312_c), EC 2.7.7.41
   CTP + 1,2-dioctadec-11-enoyl-sn-glycerol 3-phosphate ⇌ PPi + H+ + CDP-1,2-dioctadec-11-enoylglycerol  (cytosol)
   Genes: 1423781_._4_._peg_._542

145. diacylglycerol kinase (n-C16:0) (rxn08297_c), EC 2.7.1.107
   ATP + 1,2-Diacyl-sn-glycerol dihexadecanoyl ⇌ ADP + 1,2-dihexadecanoyl-sn-glycerol 3-phosphate  (cytosol)
   Genes: 1423781_._4_._peg_._581

146. CDP-diacylglycerol synthetase (n-C16:0) (rxn08309_c), EC 2.7.7.41
   CTP + 1,2-dihexadecanoyl-sn-glycerol 3-phosphate ⇌ PPi + H+ + CDP-1,2-dihexadecanoylglycerol  (cytosol)
   Genes: 1423781_._4_._peg_._542

147. 14-methyl-trans-pentadec-2-enoyl-ACP:NAD+ oxidoreductase (A-specific) (rxn05450_c), EC 1.3.1.0
   NADH + H+ + 14-methyl-trans-pentadec-2-enoyl-ACP → NAD + 14-methyl-pentadecanoyl-ACP  (cytosol)
   Genes: 1423781_._4_._peg_._84

148. Undecaprenyl-diphospho-N-acetylmuramoyl-(N-acetylglucosamine)- (rxn03406_c), EC 6.3.1.2
   ATP + NH3 + Undecaprenyl-diphospho-N-acetylmuramoyl-(N-acetylglucosamine)-L-alanyl-D-glutamyl-L-lysyl-D-alanyl-D-alanine → ADP + Phosphate + H+ + Undecaprenyl-diphospho-N-acetylmuramoyl-(N-acetylglucosamine)-L-alanyl-D-glutaminyl-L-lysyl-D-alanyl-D-alanine  (cytosol)
   Genes: 1423781_._4_._peg_._206

149. 10-methyl-trans-undec-2-enoyl-ACP:NAD+ oxidoreductase (A-specific) (rxn05448_c), EC 1.3.1.0
   NADH + H+ + 10-methyl-trans-undec-2-enoyl-ACP → NAD + 10-methyl-undecanoyl-ACP  (cytosol)
   Genes: 1423781_._4_._peg_._84

150. 10-methyl-undecanoyl-ACP:malonyl-[acyl-carrier-protein] C-acyltransferase (decarboxylating) (rxn05425_c), EC 2.3.1.0
   Malonyl-acyl-carrierprotein- + 10-methyl-undecanoyl-ACP → CO2 + ACP + 12-methyl-3-oxo-tridecanoyl-ACP  (cytosol)
   Genes: 1423781_._4_._peg_._80 and 1423781_._4_._peg_._93

151. 6-methyl-trans-hept-2-enoyl-ACP:NAD+ oxidoreductase (A-specific) (rxn05446_c), EC 1.3.1.0
   NADH + H+ + 6-methyl-trans-hept-2-enoyl-ACP → NAD + 6-methyl-heptanoyl-ACP  (cytosol)
   Genes: 1423781_._4_._peg_._84

152. 6-methyl-heptanoyl-ACP:malonyl-[acyl-carrier-protein] C-acyltransferase (decarboxylating) (rxn05417_c), EC 2.3.1.0
   Malonyl-acyl-carrierprotein- + 6-methyl-heptanoyl-ACP → CO2 + ACP + 8-methyl-3-oxo-nonanoyl-ACP  (cytosol)
   Genes: 1423781_._4_._peg_._80 and 1423781_._4_._peg_._93

153. guanylate kinase (GMP:dATP) (rxn09562_c)
   H+ + dATP + GMP ⇌ GDP + dADP  (cytosol)
   Genes: 1423781_._4_._peg_._187

154. rxn03282 (rxn03282_c), EC 1.1.1.1
   NAD + 5beta-Cholestane-3alpha,7alpha,26-triol ⇌ NADH + H+ + 3alpha,7alpha-Dihydroxy-5beta-cholestan-26-al  (cytosol)
   Genes: 1423781_._4_._peg_._234 or 1423781_._4_._peg_._329 or 1423781_._4_._peg_._655 or 1423781_._4_._peg_._965

155. RNA transcription (rxn13784_c)
   → RNA transcription  (cytosol)
   Genes: 1423781_._4_._peg_._1086 and 1423781_._4_._peg_._1087 and 1423781_._4_._peg_._1103 and 1423781_._4_._peg_._1328 and 1423781_._4_._peg_._1329 and 1423781_._4_._peg_._1364 and 1423781_._4_._peg_._170 and 1423781_._4_._peg_._547 and 1423781_._4_._peg_._587

156. N-Methylhexanamide amidohydrolase (rxn02584_c), EC 3.5.1.39
   H2O + N-Methylhexanamide ⇌ Methanamine + Hexanoate  (cytosol)
   Genes: 1423781_._4_._peg_._1059

157. Acetyl-CoA:maltose O-acetyltransferase (rxn01133_c), EC 2.3.1.79
   Acetyl-CoA + Maltose → CoA + Acetyl-maltose  (cytosol)
   Genes: 1423781_._4_._peg_._54

158. aminopeptidase (rxn12643_c), EC 3.4.13.18
   H2O + Ala-Leu → L-Alanine + L-Leucine  (cytosol)
   Genes: 1423781_._4_._peg_._52 or 1423781_._4_._peg_._861

159. isotetradecanoyl-lipoteichoic acid synthesis (n=24), linked, unsubstituted (rxn10294_c), EC 2.7.8.12
   24 CDPglycerol + Diglucosyl-1,2 diisotetradecanoylglycerol ⇌ 24 CMP + 24 H+ + Isotetradecanoyllipoteichoic acid (n=24), linked, unsubstituted  (cytosol)
   Genes: 1423781_._4_._peg_._560 or 1423781_._4_._peg_._574

160. isotetradecanoyl-lipoteichoic acid synthesis (n=24), linked, glucose substituted (rxn10303_c), EC 2.4.1.52
   24 UDP-glucose + Isotetradecanoyllipoteichoic acid (n=24), linked, unsubstituted ⇌ 24 UDP + Isotetradecanoyllipoteichoic acid (n=24), linked, glucose substituted  (cytosol)
   Genes: 1423781_._4_._peg_._1450 or 1423781_._4_._peg_._1451

161. Secondary_alcohol:NAD+ oxidoreductase (rxn05872_c), EC 1.1.1.1
   NAD + Secondary alcohol ⇌ NADH + H+ + Ketone  (cytosol)
   Genes: 1423781_._4_._peg_._234 or 1423781_._4_._peg_._329 or 1423781_._4_._peg_._655 or 1423781_._4_._peg_._965

162. Protein biosynthesis (rxn13782_c)
   → Protein biosynthesis  (cytosol)
   Genes: 1423781_._4_._peg_._1028 and 1423781_._4_._peg_._1029 and 1423781_._4_._peg_._1045 and 1423781_._4_._peg_._1090 and 1423781_._4_._peg_._1092 and 1423781_._4_._peg_._1094 and 1423781_._4_._peg_._1102 and 1423781_._4_._peg_._1144 and 1423781_._4_._peg_._1145 and 1423781_._4_._peg_._1154 and 1423781_._4_._peg_._1155 and 1423781_._4_._peg_._1205 and 1423781_._4_._peg_._1237 and 1423781_._4_._peg_._1242 and 1423781_._4_._peg_._1259 and 1423781_._4_._peg_._1275 and 1423781_._4_._peg_._1281 and 1423781_._4_._peg_._1325 and 1423781_._4_._peg_._1333 and 1423781_._4_._peg_._1334 and 1423781_._4_._peg_._1337 and 1423781_._4_._peg_._1338 and 1423781_._4_._peg_._1339 and 1423781_._4_._peg_._1340 and 1423781_._4_._peg_._1341 and 1423781_._4_._peg_._1342 and 1423781_._4_._peg_._1343 and 1423781_._4_._peg_._1344 and 1423781_._4_._peg_._1345 and 1423781_._4_._peg_._1346 and 1423781_._4_._peg_._1347 and 1423781_._4_._peg_._1348 and 1423781_._4_._peg_._1349 and 1423781_._4_._peg_._1350 and 1423781_._4_._peg_._1351 and 1423781_._4_._peg_._1352 and 1423781_._4_._peg_._1353 and 1423781_._4_._peg_._1354 and 1423781_._4_._peg_._1355 and 1423781_._4_._peg_._1356 and 1423781_._4_._peg_._1357 and 1423781_._4_._peg_._1361 and 1423781_._4_._peg_._1362 and 1423781_._4_._peg_._1363 and 1423781_._4_._peg_._1365 and 1423781_._4_._peg_._1370 and 1423781_._4_._peg_._1371 and 1423781_._4_._peg_._1380 and 1423781_._4_._peg_._1381 and 1423781_._4_._peg_._1382 and 1423781_._4_._peg_._1475 and 1423781_._4_._peg_._158 and 1423781_._4_._peg_._162 and 1423781_._4_._peg_._176 and 1423781_._4_._peg_._183 and 1423781_._4_._peg_._197 and 1423781_._4_._peg_._199 and 1423781_._4_._peg_._215 and 1423781_._4_._peg_._221 and 1423781_._4_._peg_._222 and 1423781_._4_._peg_._235 and 1423781_._4_._peg_._245 and 1423781_._4_._peg_._246 and 1423781_._4_._peg_._248 and 1423781_._4_._peg_._372 and 1423781_._4_._peg_._399 and 1423781_._4_._peg_._454 and 1423781_._4_._peg_._519 and 1423781_._4_._peg_._536 and 1423781_._4_._peg_._569 and 1423781_._4_._peg_._570 and 1423781_._4_._peg_._577 and 1423781_._4_._peg_._584 and 1423781_._4_._peg_._585 and 1423781_._4_._peg_._996

163. isohexadecanoyl-Diacylglycerol kinase (rxn10258_c), EC 2.7.1.107
   ATP + 1,2-Diisohexadecanoyl-sn-glycerol ⇌ ADP + 1,2-diisohexadecanoyl-sn-glycerol 3-phosphate  (cytosol)
   Genes: 1423781_._4_._peg_._581

164. isohexadecanoyl-phosphatidate cytidylyltransferase (rxn10225_c), EC 2.7.7.41
   CTP + 1,2-diisohexadecanoyl-sn-glycerol 3-phosphate ⇌ PPi + H+ + CDP-1,2-diisohexadecanoylglycerol  (cytosol)
   Genes: 1423781_._4_._peg_._542

165. UDPglucosamine 4-epimerase (rxn02737_c), EC 5.1.3.16
   UDP-glucosamine ⇌ UDP-galactosamine  (cytosol)
   Genes: 1423781_._4_._peg_._79

166. ATP:erythritol 4-phosphotransferase (rxn01754_c), EC 2.7.1.27
   ATP + Phycite ⇌ ADP + D-Erythritol 4-phosphate  (cytosol)
   Genes: 1423781_._4_._peg_._155

167. 3-Oxooctodecanoyl-ACP:malonyl-[acyl-carrier-protein] C-acyltransferase (decarboxylating) (rxn05460_c), EC 2.3.1.0
   hexadecanoyl-acp + Malonyl-acyl-carrierprotein- → CO2 + ACP + 3-Oxooctodecanoyl-ACP  (cytosol)
   Genes: 1423781_._4_._peg_._80 and 1423781_._4_._peg_._93

168. rxn04132 (rxn04132_c)
   H2O + 5-Hydroxyisourate → CO2 + H+ + (R)-Allantoin  (cytosol)

169. ATP:viomycin O-phosphotransferase (rxn02576_c), EC 2.7.1.103
   ATP + Viomycin ⇌ ADP + H+ + O-Phosphoviomycin  (cytosol)
   Genes: 1423781_._4_._peg_._581

170. anteisopentadecanoyl-Diacylglycerol kinase (rxn10257_c), EC 2.7.1.107
   ATP + 1,2-Dianteisopentadecanoyl-sn-glycerol ⇌ ADP + 1,2-dianteisopentadecanoyl-sn-glycerol 3-phosphate  (cytosol)
   Genes: 1423781_._4_._peg_._581

171. anteisopentadecanoyl-phosphatidate cytidylyltransferase (rxn10224_c), EC 2.7.7.41
   CTP + 1,2-dianteisopentadecanoyl-sn-glycerol 3-phosphate ⇌ PPi + H+ + CDP-1,2-dianteisopentadecanoylglycerol  (cytosol)
   Genes: 1423781_._4_._peg_._542

172. anteisopentadecanoyl-lipoteichoic acid synthesis (n=24), linked, unsubstituted (rxn10296_c), EC 2.7.8.12
   24 CDPglycerol + Diglucosyl-1,2 dianteisopentadecanoylglycerol ⇌ 24 CMP + 24 H+ + Anteisopentadecanoyllipoteichoic acid (n=24), linked, unsubstituted  (cytosol)
   Genes: 1423781_._4_._peg_._560 or 1423781_._4_._peg_._574

173. anteisopentadecanoyl-lipoteichoic acid synthesis (n=24), linked, glucose substituted (rxn10305_c), EC 2.4.1.52
   24 UDP-glucose + Anteisopentadecanoyllipoteichoic acid (n=24), linked, unsubstituted ⇌ 24 UDP + Anteisopentadecanoyllipoteichoic acid (n=24), linked, glucose substituted  (cytosol)
   Genes: 1423781_._4_._peg_._1450 or 1423781_._4_._peg_._1451

174. ATP:protein-L-histidine N(pi)-phosphotransferase (rxn06197_c), EC 2.7.13.1
   ATP + Protein histidine ⇌ ADP + H+ + Protein N-pros-phosphohistidine  (cytosol)
   Genes: 1423781_._4_._peg_._1229

175. rxn06750 (rxn06750_c), EC 2.4.99.8
   CMP-N-acetylneuraminate + GM2 ⇌ CMP + H+ + GD2  (cytosol)
   Genes: 1423781_._4_._peg_._190

176. 4-methyl-trans-pent-2-enoyl-ACP:NAD+ oxidoreductase (A-specific) (rxn05445_c), EC 1.3.1.0
   NADH + H+ + 4-methyl-trans-pent-2-enoyl-ACP → NAD + 4-methyl-pentanoyl-ACP  (cytosol)
   Genes: 1423781_._4_._peg_._84

177. 4-methyl-pentanoyl-ACP:malonyl-[acyl-carrier-protein] C-acyltransferase (decarboxylating) (rxn05413_c), EC 2.3.1.0
   Malonyl-acyl-carrierprotein- + 4-methyl-pentanoyl-ACP → CO2 + ACP + 6-methyl-3-oxo-heptanoyl-ACP  (cytosol)
   Genes: 1423781_._4_._peg_._80 and 1423781_._4_._peg_._93

178. 2-oxo-acid carboxy-lyase (aldehyde-forming) (rxn05882_c), EC 4.1.1.1
   H+ + 2-Oxo acid ⇌ CO2 + RCHO  (cytosol)
   Genes: 1423781_._4_._peg_._822

179. 12-methyl-trans-tridec-2-enoyl-ACP:NAD+ oxidoreductase (A-specific) (rxn05449_c), EC 1.3.1.0
   NADH + H+ + 12-methyl-trans-tridec-2-enoyl-ACP → NAD + 12-methyl-tridecanoyl-ACP  (cytosol)
   Genes: 1423781_._4_._peg_._84

180. 12-methyl-tridecanoyl-ACP:malonyl-[acyl-carrier-protein] C-acyltransferase (decarboxylating) (rxn05429_c), EC 2.3.1.0
   Malonyl-acyl-carrierprotein- + 12-methyl-tridecanoyl-ACP → CO2 + ACP + 14-methyl-3-oxo-pentadecanoyl-ACP  (cytosol)
   Genes: 1423781_._4_._peg_._80 and 1423781_._4_._peg_._93

181. [Protein]-L-serine epimerase (rxn06870_c), EC 5.1.1.16
   Protein serine ⇌ [Protein]-D-serine  (cytosol)
   Genes: 1423781_._4_._peg_._1214

182. ADP:D-ribose-5-phosphate adenylyltransferase (rxn00773_c), EC 2.7.7.35
   ADP + ribose-5-phosphate ⇌ Phosphate + ADPribose  (cytosol)
   Genes: 1423781_._4_._peg_._1406

183. isopentadecanoyl-lipoteichoic acid synthesis (n=24), linked, unsubstituted (rxn10295_c), EC 2.7.8.12
   24 CDPglycerol + Diglucosyl-1,2 diisopentadecanoylglycerol ⇌ 24 CMP + 24 H+ + Isopentadecanoyllipoteichoic acid (n=24), linked, unsubstituted  (cytosol)
   Genes: 1423781_._4_._peg_._560 or 1423781_._4_._peg_._574

184. isopentadecanoyl-lipoteichoic acid synthesis (n=24), linked, glucose substituted (rxn10304_c), EC 2.4.1.52
   24 UDP-glucose + Isopentadecanoyllipoteichoic acid (n=24), linked, unsubstituted ⇌ 24 UDP + Isopentadecanoyllipoteichoic acid (n=24), linked, glucose substituted  (cytosol)
   Genes: 1423781_._4_._peg_._1450 or 1423781_._4_._peg_._1451

185. CMP-N-acetylneuraminate:alpha-N-acetylneuraminyl-2,3-beta-D-galactoside alpha-2,8-N-acetylneuraminyltransferase (rxn06728_c), EC 2.4.99.8
   CMP-N-acetylneuraminate + alpha-N-Acetylneuraminyl-2,3-beta-D-galactosyl-R ⇌ CMP + H+ + alpha-N-Acetylneuraminyl-2,8-alpha-N-acetylneuraminyl-2,3-beta-D- galactosyl-R  (cytosol)
   Genes: 1423781_._4_._peg_._190

186. D-glucose-6-phosphate aldose-ketose-isomerase (rxn00558_c), EC 5.3.1.9
   D-glucose-6-phosphate ⇌ D-fructose-6-phosphate  (cytosol)
   Genes: 1423781_._4_._peg_._859

187. ITP:D-fructose-6-phosphate 1-phosphotransferase (rxn00557_c), EC 2.7.1.11
   ITP + D-fructose-6-phosphate ⇌ H+ + IDP + D-fructose-1,6-bisphosphate  (cytosol)
   Genes: 1423781_._4_._peg_._1324 or 1423781_._4_._peg_._395

188. UTP:D-fructose-6-phosphate 1-phosphotransferase (rxn00556_c), EC 2.7.1.11
   UTP + D-fructose-6-phosphate ⇌ UDP + H+ + D-fructose-1,6-bisphosphate  (cytosol)
   Genes: 1423781_._4_._peg_._1324 or 1423781_._4_._peg_._395

189. ADP:D-fructose-6-phosphate 1-phosphotransferase (rxn04043_c), EC 2.7.1.146
   ADP + D-fructose-6-phosphate ⇌ AMP + 2 H+ + D-fructose-1,6-bisphosphate  (cytosol)
   Genes: 1423781_._4_._peg_._918

190. CTP:D-fructose-6-phosphate 1-phosphotransferase (rxn00554_c), EC 2.7.1.11
   CTP + D-fructose-6-phosphate ⇌ H+ + CDP + D-fructose-1,6-bisphosphate  (cytosol)
   Genes: 1423781_._4_._peg_._1324 or 1423781_._4_._peg_._395

191. ATP:D-fructose 6-phosphotransferase (rxn00547_c), EC 2.7.1.1, 2.7.1.4
   ATP + D-Fructose ⇌ ADP + H+ + D-fructose-6-phosphate  (cytosol)
   Genes: 1423781_._4_._peg_._638 or 1423781_._4_._peg_._857 or 1423781_._4_._peg_._858

192. Lysolecithin 2,3-acylmutase (rxn02391_c), EC 5.4.1.1
   3-Lysolecithin ⇌ 2-Lysolecithin  (cytosol)
   Genes: 1423781_._4_._peg_._427

193. diacylglycerol kinase (n-C12:0) (rxn08294_c), EC 2.7.1.107
   ATP + 1,2-Diacyl-sn-glycerol didodecanoyl ⇌ ADP + 1,2-didodecanoyl-sn-glycerol 3-phosphate  (cytosol)
   Genes: 1423781_._4_._peg_._581

194. CDP-diacylglycerol synthetase (n-C12:0) (rxn08306_c), EC 2.7.7.41
   CTP + 1,2-didodecanoyl-sn-glycerol 3-phosphate ⇌ PPi + H+ + CDP-1,2-didodecanoylglycerol  (cytosol)
   Genes: 1423781_._4_._peg_._542

195. 8-methyl-trans-non-2-enoyl-ACP:NAD+ oxidoreductase (A-specific) (rxn05447_c), EC 1.3.1.0
   NADH + H+ + 8-methyl-trans-non-2-enoyl-ACP → NAD + 8-methyl-nonanoyl-ACP  (cytosol)
   Genes: 1423781_._4_._peg_._84

196. 8-methyl-nonanoyl-ACP:malonyl-[acyl-carrier-protein] C-acyltransferase (decarboxylating) (rxn05421_c), EC 2.3.1.0
   Malonyl-acyl-carrierprotein- + 8-methyl-nonanoyl-ACP → CO2 + ACP + 10-methyl-3-oxo-undecanoyl-ACP  (cytosol)
   Genes: 1423781_._4_._peg_._80 and 1423781_._4_._peg_._93

197. myristoyl-lipoteichoic acid synthesis (n=24), linked, unsubstituted (rxn10290_c), EC 2.7.8.12
   24 CDPglycerol + Diglucosyl-1,2 dimyristoylglycerol ⇌ 24 CMP + 24 H+ + Myristoyllipoteichoic acid (n=24), linked, unsubstituted  (cytosol)
   Genes: 1423781_._4_._peg_._560 or 1423781_._4_._peg_._574

198. myristoyl-lipoteichoic acid synthesis (n=24), linked, glucose substituted (rxn10299_c), EC 2.4.1.52
   24 UDP-glucose + Myristoyllipoteichoic acid (n=24), linked, unsubstituted ⇌ 24 UDP + Myristoyllipoteichoic acid (n=24), linked, glucose substituted  (cytosol)
   Genes: 1423781_._4_._peg_._1450 or 1423781_._4_._peg_._1451

199. Undecaprenyl-diphospho-N-acetylmuramoyl-(N-acetylglucosamine)- (rxn03409_c), EC 6.3.1.2
   ATP + NH3 + Undecaprenyl-diphospho-N-acetylmuramoyl--N-acetylglucosamine-L-ala-D-glu-meso-2-6-diaminopimeloyl-D-ala-D-ala → ADP + Phosphate + H+ + Undecaprenyl-diphospho-N-acetylmuramoyl-(N-acetylglucosamine)-L-alanyl-D-glutaminyl-meso-2,6-diaminopimeloyl-D-alanyl-D-alanine  (cytosol)
   Genes: 1423781_._4_._peg_._206

200. CDP-glycerol:poly(glycerophosphate) glycerophosphotransferase (rxn10192_c), EC 2.7.8.12
   45 CDPglycerol + N-Acetyl-beta-D-mannosaminyl-1,4-N-acetyl-D- glucosaminyldiphosphoundecaprenol ⇌ 45 CMP + 45 H+ + Prenol-45n teichoic acid  (cytosol)
   Genes: 1423781_._4_._peg_._560 or 1423781_._4_._peg_._574

201. Poly(glycerol-phosphate) alpha-glucosyltransferase (rxn10193_c), EC 2.4.1.52
   45 UDP-glucose + Prenol-45n teichoic acid ⇌ 45 UDP + Prenol-45n teichoic acid-glucose substituted  (cytosol)
   Genes: 1423781_._4_._peg_._1450 or 1423781_._4_._peg_._1451

202. D-alanine-poly(phosphoribitol) ligase (rxn10191_c), EC 6.1.1.13
   45 ATP + 45 D-Alanine + Prenol-45n teichoic acid → 45 PPi + 45 AMP + 90 H+ + Prenol-45n teichoic acid-alanine substituted  (cytosol)

203. adenylate kinase (Inorganic triphosphate) (rxn10052_c)
   AMP + Triphosphate ⇌ ADP + PPi  (cytosol)
   Genes: 1423781_._4_._peg_._1359

204. rxn04133 (rxn04133_c)
   H2O + 5-Hydroxyisourate → CO2 + H+ + Allantoin  (cytosol)

205. palmitoyl-lipoteichoic acid synthesis (n=24), linked, unsubstituted (rxn10289_c), EC 2.7.8.12
   24 CDPglycerol + Diglucosyl-1,2 dipalmitoylglycerol ⇌ 24 CMP + 24 H+ + Palmitoyllipoteichoic acid (n=24), linked, unsubstituted  (cytosol)
   Genes: 1423781_._4_._peg_._560 or 1423781_._4_._peg_._574

206. palmitoyl-lipoteichoic acid synthesis (n=24), linked, glucose substituted (rxn10298_c), EC 2.4.1.52
   24 UDP-glucose + Palmitoyllipoteichoic acid (n=24), linked, unsubstituted ⇌ 24 UDP + Palmitoyllipoteichoic acid (n=24), linked, glucose substituted  (cytosol)
   Genes: 1423781_._4_._peg_._1450 or 1423781_._4_._peg_._1451

207. hydrogen peroxide reductase (thioredoxin) (rxn09296_c), EC 1.11.1.-
   H2O2 + trdrd → 2 H2O + trdox  (cytosol)
   Genes: Thioredoxin

208. trans-Octodec-2-enoyl-ACP:NAD+ oxidoreductase (A-specific) (rxn05464_c), EC 1.3.1.0
   NADH + H+ + trans-Octodec-2-enoyl-ACP → NAD + Octodecanoyl-ACP  (cytosol)
   Genes: 1423781_._4_._peg_._84

209. isotetradecanoyl-Diacylglycerol kinase (rxn10255_c), EC 2.7.1.107
   ATP + 1,2-Diisotetradecanoyl-sn-glycerol ⇌ ADP + 1,2-diisotetradecanoyl-sn-glycerol 3-phosphate  (cytosol)
   Genes: 1423781_._4_._peg_._581

210. isotetradecanoyl-phosphatidate cytidylyltransferase (rxn10222_c), EC 2.7.7.41
   CTP + 1,2-diisotetradecanoyl-sn-glycerol 3-phosphate ⇌ PPi + H+ + CDP-1,2-diisotetradecanoylglycerol  (cytosol)
   Genes: 1423781_._4_._peg_._542

211. rxn06759 (rxn06759_c), EC 2.4.99.8
   CMP-N-acetylneuraminate + GM1 ⇌ CMP + H+ + GD1b  (cytosol)
   Genes: 1423781_._4_._peg_._190

212. diacylglycerol kinase (n-C14:0) (rxn08295_c), EC 2.7.1.107
   ATP + 1,2-Diacyl-sn-glycerol ditetradecanoyl ⇌ ADP + 1,2-ditetradecanoyl-sn-glycerol 3-phosphate  (cytosol)
   Genes: 1423781_._4_._peg_._581

213. CDP-diacylglycerol synthetase (n-C14:0) (rxn08307_c), EC 2.7.7.41
   CTP + 1,2-ditetradecanoyl-sn-glycerol 3-phosphate ⇌ PPi + H+ + CDP-1,2-ditetradecanoylglycerol  (cytosol)
   Genes: 1423781_._4_._peg_._542

214. 2-dehydropantoate formaldehyde-lyase (3-methyl-2-oxobutanoate-forming) (rxn00905_c), EC 2.1.2.11, 4.1.2.12
   2-Dehydropantoate ⇌ Formaldehyde + 3-Methyl-2-oxobutanoate  (cytosol)
   Genes: 1423781_._4_._peg_._382

215. formaldehyde:NAD+ oxidoreductase (mycothiol-formylating) (rxn03618_c), EC 1.2.1.-, 1.2.1.66
   NAD + Formaldehyde + Mycothiol ⇌ NADH + H+ + S-Formylmycothiol  (cytosol)
   Genes: 1423781_._4_._peg_._31

216. diacylglycerol kinase (n-C16:1) (rxn08298_c), EC 2.7.1.107
   ATP + 1,2-Diacyl-sn-glycerol dihexadec-9-enoyl ⇌ ADP + 1,2-dihexadec-9-enoyl-sn-glycerol 3-phosphate  (cytosol)
   Genes: 1423781_._4_._peg_._581

217. CDP-diacylglycerol synthetase (n-C16:1) (rxn08310_c), EC 2.7.7.41
   CTP + 1,2-dihexadec-9-enoyl-sn-glycerol 3-phosphate ⇌ PPi + H+ + CDP-1,2-dihexadec-9-enoylglycerol  (cytosol)
   Genes: 1423781_._4_._peg_._542

218. Lysophospholipase L2 (2-acylglycerophosphoethanolamine, n-C18:0) (rxn08843_c), EC 3.1.1.5
   H+ + Glycerophosphoethanolamine + ocdca → H2O + 2-Acyl-sn-glycero-3-phosphoethanolamine (n-C18:0)  (cytosol)

219. Phospholipase A1 (phosphatidylethanolamine, n-C18:0) (periplasm) (rxn09135_c), EC 3.1.1.32
   H+ + ocdca + 2-Acyl-sn-glycero-3-phosphoethanolamine (n-C18:0) → H2O + phosphatidylethanolamine dioctadecanoyl  (cytosol)

220. Maltodextrin glucosidase (dextrin) (rxn09989_c)
   5 H2O + Dextrin → 6 D-Glucose  (cytosol)

221. D-glucose aldose-ketose-isomerase (rxn00223_c), EC 5.3.1.5
   D-Glucose ⇌ D-Fructose  (cytosol)
   Genes: 1423781_._4_._peg_._859

222. TECA4S (rxn10197_c)
   H2O + 30 UDP-glucose + 30 UDP-N-acetyl-D-galactosamine → 30 UDP + 30 H+ + 30 UMP + tcam  (cytosol)

223. 2-octaprenylphenol hydroxylase (rxn12225_c)
   O2 + 2 2-Octaprenylphenol → 2 2-Octaprenyl-6-hydroxyphenol  (cytosol)

224. 2-octaprenyl-6-methoxyphenol hydroxylase (rxn12224_c)
   O2 + 2-Octaprenyl-6-methoxyphenol → H2O + 2-Octaprenyl-6-methoxy-1,4-benzoquinone  (cytosol)

225. Lysophospholipase L1 (2-acylglycerophosphoglycerol, n-C18:0) (periplasm) (rxn08815_c), EC 3.1.1.5
   H+ + ocdca + Glycerophosphoglycerol → H2O + 1-Acyl-sn-glycero-3-phosphoglycerol octadecanoyl  (cytosol)

226. Phospholipase A2 (phosphatidylglycerol, n-C18:0) (periplasm) (rxn09163_c), EC 3.1.1.4
   H+ + ocdca + 1-Acyl-sn-glycero-3-phosphoglycerol octadecanoyl → H2O + Phosphatidylglycerol dioctadecanoyl  (cytosol)

227. stearoyl-cardiolipin synthase (rxn10336_c)
   2 Phosphatidylglycerol dioctadecanoyl → Glycerol + Stearoylcardiolipin (B. subtilis)  (cytosol)

228. stearoyl-UDP-glucosyltransferase (monoglucosyl) (rxn10282_c)
   UDP-glucose + 1,2-Diacyl-sn-glycerol dioctadecanoyl → UDP + Monoglucosyl-1,2 distearoylglycerol  (cytosol)

229. stearoyl-UDP-glucosyltransferase (diglucosyl) (rxn10273_c)
   UDP-glucose + Monoglucosyl-1,2 distearoylglycerol → UDP + Diglucosyl-1,2 distearoylglycerol  (cytosol)

230. stearoyl-lipoteichoic acid synthesis (n=24), linked, unsubstituted (rxn10291_c), EC 2.7.8.12
   24 CDPglycerol + Diglucosyl-1,2 distearoylglycerol ⇌ 24 CMP + 24 H+ + Stearoyllipoteichoic acid (n=24), linked, unsubstituted  (cytosol)
   Genes: 1423781_._4_._peg_._560 or 1423781_._4_._peg_._574

231. stearoyl-lipoteichoic acid synthesis (n=24), linked, glucose substituted (rxn10300_c), EC 2.4.1.52
   24 UDP-glucose + Stearoyllipoteichoic acid (n=24), linked, unsubstituted ⇌ 24 UDP + Stearoyllipoteichoic acid (n=24), linked, glucose substituted  (cytosol)
   Genes: 1423781_._4_._peg_._1450 or 1423781_._4_._peg_._1451

232. stearoyl-lipoteichoic acid synthesis (n=24), unlinked, D-alanine substituted (rxn10318_c)
   24 ATP + 24 D-Alanine + Stearoyllipoteichoic acid (n=24), linked, unsubstituted → 24 PPi + 24 AMP + 48 H+ + Stearoyllipoteichoic acid (n=24), linked, D-alanine substituted  (cytosol)

233. stearoyl-lipoteichoic acid synthesis (n=24), linked, N-acetylglucosamine substituted (rxn10309_c), EC 2.7.8.-
   24 UDP-N-acetylglucosamine + Stearoyllipoteichoic acid (n=24), linked, unsubstituted → 24 UDP + Stearoyllipoteichoic acid (n=24), linked, N-acetyl-D-glucosamine  (cytosol)

234. anteisoheptadecanoyl-UDP-glucosyltransferase (monoglucosyl) (rxn10284_c)
   UDP-glucose + 1,2-Dianteisoheptadecanoyl-sn-glycerol → UDP + Monoglucosyl-1,2 dianteisoheptadecanoylglycerol  (cytosol)

235. anteisoheptadecanoyl-UDP-glucosyltransferase (diglucosyl) (rxn10275_c)
   UDP-glucose + Monoglucosyl-1,2 dianteisoheptadecanoylglycerol → UDP + Diglucosyl-1,2 dianteisoheptadecanoylglycerol  (cytosol)

236. anteisoheptadecanoyl-lipoteichoic acid synthesis (n=24), linked, unsubstituted (rxn10293_c), EC 2.7.8.12
   24 CDPglycerol + Diglucosyl-1,2 dianteisoheptadecanoylglycerol ⇌ 24 CMP + 24 H+ + Anteisoheptadecanoyllipoteichoic acid (n=24), linked, unsubstituted  (cytosol)
   Genes: 1423781_._4_._peg_._560 or 1423781_._4_._peg_._574

237. anteisoheptadecanoyl-lipoteichoic acid synthesis (n=24), linked, glucose substituted (rxn10302_c), EC 2.4.1.52
   24 UDP-glucose + Anteisoheptadecanoyllipoteichoic acid (n=24), linked, unsubstituted ⇌ 24 UDP + Anteisoheptadecanoyllipoteichoic acid (n=24), linked, glucose substituted  (cytosol)
   Genes: 1423781_._4_._peg_._1450 or 1423781_._4_._peg_._1451

238. anteisoheptadecanoyl-lipoteichoic acid synthesis (n=24), linked, N-acetylglucosamine substituted (rxn10311_c), EC 2.7.8.-
   24 UDP-N-acetylglucosamine + Anteisoheptadecanoyllipoteichoic acid (n=24), linked, unsubstituted → 24 UDP + Anteisoheptadecanoyllipoteichoic acid (n=24), linked, N-acetyl-D-glucosamine  (cytosol)

239. anteisoheptadecanoyl-lipoteichoic acid synthesis (n=24), unlinked, D-alanine substituted (rxn10320_c)
   24 ATP + 24 D-Alanine + Anteisoheptadecanoyllipoteichoic acid (n=24), linked, unsubstituted → 24 PPi + 24 AMP + 48 H+ + Anteisoheptadecanoyllipoteichoic acid (n=24), linked, D-alanine substituted  (cytosol)

240. isoheptadecanoyl-UDP-glucosyltransferase (monoglucosyl) (rxn10283_c)
   UDP-glucose + 1,2-Diisoheptadecanoyl-sn-glycerol → UDP + Monoglucosyl-1,2 diisoheptadecanoylglycerol  (cytosol)

241. isoheptadecanoyl-UDP-glucosyltransferase (diglucosyl) (rxn10274_c)
   UDP-glucose + Monoglucosyl-1,2 diisoheptadecanoylglycerol → UDP + Diglucosyl-1,2 diisoheptadecanoylglycerol  (cytosol)

242. isoheptadecanoyl-lipoteichoic acid synthesis (n=24), linked, unsubstituted (rxn10292_c), EC 2.7.8.12
   24 CDPglycerol + Diglucosyl-1,2 diisoheptadecanoylglycerol ⇌ 24 CMP + 24 H+ + Isoheptadecanoyllipoteichoic acid (n=24), linked, unsubstituted  (cytosol)
   Genes: 1423781_._4_._peg_._560 or 1423781_._4_._peg_._574

243. isoheptadecanoyl-lipoteichoic acid synthesis (n=24), linked, glucose substituted (rxn10301_c), EC 2.4.1.52
   24 UDP-glucose + Isoheptadecanoyllipoteichoic acid (n=24), linked, unsubstituted ⇌ 24 UDP + Isoheptadecanoyllipoteichoic acid (n=24), linked, glucose substituted  (cytosol)
   Genes: 1423781_._4_._peg_._1450 or 1423781_._4_._peg_._1451

244. isoheptadecanoyl-lipoteichoic acid synthesis (n=24), linked, N-acetylglucosamine substituted (rxn10310_c), EC 2.7.8.-
   24 UDP-N-acetylglucosamine + Isoheptadecanoyllipoteichoic acid (n=24), linked, unsubstituted → 24 UDP + Isoheptadecanoyllipoteichoic acid (n=24), linked, N-acetyl-D-glucosamine  (cytosol)

245. isoheptadecanoyl-lipoteichoic acid synthesis (n=24), unlinked, D-alanine substituted (rxn10319_c)
   24 ATP + 24 D-Alanine + Isoheptadecanoyllipoteichoic acid (n=24), linked, unsubstituted → 24 PPi + 24 AMP + 48 H+ + Isoheptadecanoyllipoteichoic acid (n=24), linked, D-alanine substituted  (cytosol)

246. trans-hexaprenyltranstransferase (rxn03891_c), EC 2.5.1.-, 2.5.1.30
   Isopentenyldiphosphate + all-trans-Hexaprenyl diphosphate → PPi + H+ + all-trans-Heptaprenyl diphosphate  (cytosol)

247. rxn12008 (rxn12008_c), EC 2.5.1.-
   Isopentenyldiphosphate + all-trans-Heptaprenyl diphosphate → PPi + H+ + Farnesylfarnesylgeraniol  (cytosol)

248. Adenosine 3',5'-bisphosphate 3'-phosphohydrolase (rxn00137_c), EC 3.1.3.7
   H2O + Adenosine 3-5-bisphosphate → Phosphate + AMP  (cytosol)

249. biotin-carboxyl-carrier-protein:carbon-dioxide ligase (ADP-forming) (rxn06672_c), EC 6.3.4.14
   ATP + H2CO3 + Holo-[carboxylase] ⇌ ADP + Phosphate + H+ + Carboxybiotin-carboxyl-carrier protein  (cytosol)
   Genes: 1423781_._4_._peg_._87

250. Acetyl-CoA:carbon-dioxide ligase (ADP-forming) (rxn06673_c), EC 6.4.1.2
   Acetyl-CoA + Carboxybiotin-carboxyl-carrier protein → Malonyl-CoA + Holo-[carboxylase]  (cytosol)
   Genes: 1423781_._4_._peg_._85 and 1423781_._4_._peg_._86

251. L-Lactate dehydrogenase (menaquinone) (rxn08793_c), EC 1.1.2.3
   L-Lactate + Menaquinone 8 → Pyruvate + Menaquinol 8  (cytosol)
   Genes: 1423781_._4_._peg_._1249 or 1423781_._4_._peg_._374

252. S-adenosylmethione:2-demethylmenaquinone methyltransferase (rxn10094_c)
   S-Adenosyl-L-methionine + 2-Demethylmenaquinone 8 → S-Adenosyl-homocysteine + H+ + Menaquinone 8  (cytosol)

253. S-adenosylmethione:2-demthylmenaquinone methyltransferase (menaquinone 7) (rxn13661_c)
   S-Adenosyl-homocysteine + H+ + Menaquinone 7 → S-Adenosyl-L-methionine + 2dmmq7  (cytosol)

254. 1,4-dihydroxy-2-naphthoate octaprenyltransferase (rxn05267_c)
   NADH + CO2 + PPi + H+ + 2dmmq7 → NAD + 1-4-Dihydroxy-2-naphthoate + all-trans-Heptaprenyl diphosphate  (cytosol)